One subsystem of AGORA2 Escherichia coli PA48, a genome-scale metabolic model of Escherichia coli PA48, version 2.01: 3 reactions and 1 gene.

1. a-galactosidase (melibiose), EC 3.2.1.22
   H2O + Melibiose => D-Galactose + D-glucose  (cytosol)
   Genes: BC52_RS02700

2. a-galactosidase (stachyose), EC 3.2.1.22
   H2O + Stachyose <=> D-Galactose + Raffinose  (cytosol)
   Genes: BC52_RS02700

3. Raffinose galactohydrolase, EC 3.2.1.22
   H2O + Raffinose => D-Galactose + Sucrose  (cytosol)
   Genes: BC52_RS02700

Subsystem: Plant polysaccharide degradation